Cardiolipin Biosynthesis CL(22:5(4Z,7Z,10Z,13Z,16Z)/18:1(9Z)/22:5(7Z,10Z,13Z,16Z,19Z)/18:1(9Z)) (SMP0095393, PW096414)

Organism: Rattus norvegicus
Category: Metabolic

Summary
Cardiolipin (CL) is an important component of the inner mitochondrial membrane where it constitutes about 20% of the total lipid composition. It is essential for the optimal function of numerous enzymes that are involved in mitochondrial energy metabolism (Wikipedia). Cardiolipin biosynthesis occurs mainly in the mitochondria, but there also exists an alternative synthesis route for CDP-diacylglycerol that takes place in the endoplasmic reticulum. This second route may supplement this pathway. All membrane-localized enzymes are coloured dark green in the image. First, dihydroxyacetone phosphate (or glycerone phosphate) from glycolysis is used by the cytosolic enzyme glycerol-3-phosphate dehydrogenase [NAD(+)] to synthesize sn-glycerol 3-phosphate. Second, the mitochondrial outer membrane enzyme glycerol-3-phosphate acyltransferase esterifies an acyl-group to the sn-1 position of sn-glycerol 3-phosphate to form 1-acyl-sn-glycerol 3-phosphate (lysophosphatidic acid or LPA). Third, the enzyme 1-acyl-sn-glycerol-3-phosphate acyltransferase converts LPA into phosphatidic acid (PA or 1,2-diacyl-sn-glycerol 3-phosphate) by esterifying an acyl-group to the sn-2 position of the glycerol backbone. PA is then transferred to the inner mitochondrial membrane to continue cardiolipin synthesis. Fourth, magnesium-dependent phosphatidate cytidylyltransferase catalyzes the conversion of PA into CDP-diacylglycerol. Fifth, CDP-diacylglycerol--glycerol-3-phosphate 3-phosphatidyltransferase synthesizes phosphatidylglycerophosphate (PGP). Sixth, phosphatidylglycerophosphatase and protein-tyrosine phosphatase dephosphorylates PGP to form phosphatidylglycerol (PG). Last, cardiolipin synthase catalyzes the synthesis of cardiolipin by transferring a phosphatidyl group from a second CDP-diacylglycerol to PG. It requires a divalent metal cation cofactor.

Proteins
Phosphatidate cytidylyltransferase (Cds2, G3V8W2); Phosphatidylglycerophosphatase and protein-tyrosine phosphatase 1 (Ptpmt1, G3V7B6); CDP-diacylglycerol--glycerol-3-phosphate 3-phosphatidyltransferase (Pgs1, D4A5W8); Cardiolipin synthase (CMP-forming) (Crls1, Q5U2V5); Glycerol-3-phosphate dehydrogenase [NAD(+)] (Gpd1l, D3ZAP9); Glycerol-3-phosphate acyltransferase 2, mitochondrial (Gpat2, D3ZI76); 1-acylglycerol-3-phosphate O-acyltransferase 1

Metabolites
CDP-DG(22:5(4Z,7Z,10Z,13Z,16Z)/18:1(9Z)); CDP-DG(22:5(7Z,10Z,13Z,16Z,19Z)/18:1(9Z)); CL(22:5(4Z,7Z,10Z,13Z,16Z)/18:1(9Z)/22:5(7Z,10Z,13Z,16Z,19Z)/18:1(9Z)); Coenzyme A; Cytidine monophosphate; Cytidine triphosphate; Dihydroxyacetone phosphate; Glycerol 3-phosphate; Hydrogen Ion; LPA(22:5(4Z,7Z,10Z,13Z,16Z)/0:0); NAD; NADH; Oleoyl-CoA; Osbondoyl-CoA; PA(22:5(4Z,7Z,10Z,13Z,16Z)/18:1(9Z)); PG(22:5(4Z,7Z,10Z,13Z,16Z)/18:1(9Z)); PGP(22:5(4Z,7Z,10Z,13Z,16Z)/18:1(9Z)); Phosphate; Pyrophosphate; Water

Reactions
1. NADH + Dihydroxyacetone phosphate + Hydrogen Ion => NAD + Glycerol 3-phosphate; catalysed by Glycerol-3-phosphate dehydrogenase [NAD(+)], cytoplasmic (Gpd1l)
2. Osbondoyl-CoA + Glycerol 3-phosphate => Coenzyme A + LPA(22:5(4Z,7Z,10Z,13Z,16Z)/0:0); catalysed by Glycerol-3-phosphate acyltransferase 2, mitochondrial (Gpat2)
3. Oleoyl-CoA + LPA(22:5(4Z,7Z,10Z,13Z,16Z)/0:0) => Coenzyme A + PA(22:5(4Z,7Z,10Z,13Z,16Z)/18:1(9Z)); catalysed by 1-acylglycerol-3-phosphate O-acyltransferase 1
4. Transport: PA(22:5(4Z,7Z,10Z,13Z,16Z)/18:1(9Z)) [Mitochondrial Outer Membrane] => PA(22:5(4Z,7Z,10Z,13Z,16Z)/18:1(9Z)) [Mitochondrial Inner Membrane]
5. PA(22:5(4Z,7Z,10Z,13Z,16Z)/18:1(9Z)) + Cytidine triphosphate => CDP-DG(22:5(4Z,7Z,10Z,13Z,16Z)/18:1(9Z)) + Pyrophosphate; catalysed by Phosphatidate cytidylyltransferase (Cds2); EC 2.7.7.41
6. CDP-DG(22:5(4Z,7Z,10Z,13Z,16Z)/18:1(9Z)) + Glycerol 3-phosphate => Cytidine monophosphate + PGP(22:5(4Z,7Z,10Z,13Z,16Z)/18:1(9Z)); catalysed by CDP-diacylglycerol--glycerol-3-phosphate 3-phosphatidyltransferase (Pgs1); EC 2.7.8.5
7. Water + PGP(22:5(4Z,7Z,10Z,13Z,16Z)/18:1(9Z)) => PG(22:5(4Z,7Z,10Z,13Z,16Z)/18:1(9Z)) + Phosphate; catalysed by Phosphatidylglycerophosphatase and protein-tyrosine phosphatase 1 (Ptpmt1)
8. CDP-DG(22:5(7Z,10Z,13Z,16Z,19Z)/18:1(9Z)) + PG(22:5(4Z,7Z,10Z,13Z,16Z)/18:1(9Z)) => CL(22:5(4Z,7Z,10Z,13Z,16Z)/18:1(9Z)/22:5(7Z,10Z,13Z,16Z,19Z)/18:1(9Z)) + Cytidine monophosphate; catalysed by Cardiolipin synthase (CMP-forming) (Crls1)

Linked pathways
Glycolysis via Dihydroxyacetone phosphate